Valine, leucine and isoleucine degradation - Chlamydia psittaci Mat116
KEGG pathway cpsa00280
Organism: Chlamydia psittaci Mat116 (Prokaryotes > Bacteria > Chlamydiota > Chlamydia)
Projected from a reference pathway through KEGG orthologs, so not all of it need apply to this organism.
Class: Metabolism > Amino acid metabolism

## Reactions
  4-Methyl-2-oxopentanoate + Thiamin diphosphate => 3-Methyl-1-hydroxybutyl-ThPP. 4-Methyl-2-oxopentanoate + Thiamin diphosphate <=> 3-Methyl-1-hydroxybutyl-ThPP + CO2 (R07601, EC 1.2.4.4). Catalysed by 2-oxoisovalerate dehydrogenase E1 component: AO9_01720.
  3-Methyl-1-hydroxybutyl-ThPP + Enzyme N6-(lipoyl)lysine <=> [Dihydrolipoyllysine-residue (2-methylpropanoyl)transferase] S-(3-methylbutanoyl)dihydrolipoyllysine + Thiamin diphosphate (R07602, EC 1.2.4.4). Catalysed by 2-oxoisovalerate dehydrogenase E1 component: AO9_01720.
  Enzyme N6-(dihydrolipoyl)lysine => Enzyme N6-(lipoyl)lysine. Enzyme N6-(dihydrolipoyl)lysine + NAD+ <=> Enzyme N6-(lipoyl)lysine + NADH + H+ (R07618, EC 1.8.1.4). Catalysed by dihydrolipoyl dehydrogenase: AO9_04790.
  L-Leucine <=> 4-Methyl-2-oxopentanoate. L-Leucine + H2O + NAD+ <=> 4-Methyl-2-oxopentanoate + Ammonia + NADH + H+ (R01088, EC 1.4.1.9). Catalysed by leucine dehydrogenase: AO9_04360.
  3-Methyl-2-oxobutanoic acid + Thiamin diphosphate => 2-Methyl-1-hydroxypropyl-ThPP. 3-Methyl-2-oxobutanoic acid + Thiamin diphosphate <=> 2-Methyl-1-hydroxypropyl-ThPP + CO2 (R07599, EC 1.2.4.4). Catalysed by 2-oxoisovalerate dehydrogenase E1 component: AO9_01720.
  2-Methyl-1-hydroxypropyl-ThPP + Enzyme N6-(lipoyl)lysine <=> [Dihydrolipoyllysine-residue (2-methylpropanoyl)transferase] S-(2-methylpropanoyl)dihydrolipoyllysine + Thiamin diphosphate (R07600, EC 1.2.4.4). Catalysed by 2-oxoisovalerate dehydrogenase E1 component: AO9_01720.
  (S)-3-Methyl-2-oxopentanoic acid + Thiamin diphosphate => 2-Methyl-1-hydroxybutyl-ThPP. (S)-3-Methyl-2-oxopentanoic acid + Thiamin diphosphate <=> 2-Methyl-1-hydroxybutyl-ThPP + CO2 (R07603, EC 1.2.4.4). Catalysed by 2-oxoisovalerate dehydrogenase E1 component: AO9_01720.
  Enzyme N6-(lipoyl)lysine + 2-Methyl-1-hydroxybutyl-ThPP => [Dihydrolipoyllysine-residue (2-methylpropanoyl)transferase] S-(2-methylbutanoyl)dihydrolipoyllysine + Thiamin diphosphate. 2-Methyl-1-hydroxybutyl-ThPP + Enzyme N6-(lipoyl)lysine <=> [Dihydrolipoyllysine-residue (2-methylpropanoyl)transferase] S-(2-methylbutanoyl)dihydrolipoyllysine + Thiamin diphosphate (R07604, EC 1.2.4.4). Catalysed by 2-oxoisovalerate dehydrogenase E1 component: AO9_01720.
  L-Valine <=> 3-Methyl-2-oxobutanoic acid. L-Valine + H2O + NAD+ <=> 3-Methyl-2-oxobutanoic acid + Ammonia + NADH + H+ (R01434, EC 1.4.1.9). Catalysed by leucine dehydrogenase: AO9_04360.
